Peptide metabolism in Eubacterium hallii L2-7
Subsystem of AGORA 1.03 Eubacterium hallii L2-7, a genome-scale metabolic model of Eubacterium hallii L2-7. It holds 18 reactions and 4 genes.

1. Hydrolysis of L-alanyl-L-aspartate (ALAASP1c)
   L-alanyl-L-aspartate + H2O <=> L-alanine + L-aspartate(1-)  (cytosol)
   Genes: (g.1364.peg.1960 or g.1364.peg.2430) or g.1364.peg.1128 or g.1364.peg.2864

2. Hydrolysis of L-alanyl-L-glutamine (ALAGLN1c)
   L-alanyl-L-glutamine + H2O <=> L-alanine + L-glutamine  (cytosol)
   Genes: (g.1364.peg.1960 or g.1364.peg.2430) or g.1364.peg.1128 or g.1364.peg.2864

3. Hydrolysis of L-alanyl-L-glutamate (ALAGLU1c)
   L-alanyl-L-glutamate + H2O <=> L-alanine + L-glutamate(1-)  (cytosol)
   Genes: (g.1364.peg.2430 or g.1364.peg.1960) or g.1364.peg.1128 or g.1364.peg.2864

4. Hydrolysis of L-alanylglycine (ALAGLY1c)
   L-alanylglycine + H2O <=> L-alanine + Glycine  (cytosol)
   Genes: (g.1364.peg.2430 or g.1364.peg.1960) or g.1364.peg.1128 or g.1364.peg.2864

5. Hydrolysis of L-alanyl-L-histidine (ALAHIS1c)
   L-alanyl-L-histidine + H2O <=> L-alanine + L-histidine  (cytosol)
   Genes: (g.1364.peg.2430 or g.1364.peg.1960) or g.1364.peg.1128 or g.1364.peg.2864

6. Hydrolysis of L-alanyl-L-leucine (ALALEU1c)
   L-alanyl-L-leucine + H2O <=> L-alanine + L-leucine  (cytosol)
   Genes: (g.1364.peg.1960 or g.1364.peg.2430) or g.1364.peg.1128 or g.1364.peg.2864

7. Hydrolysis of L-alanyl-L-threonine (ALATHR1c)
   L-alanyl-L-threonine + H2O <=> L-alanine + L-threonine  (cytosol)
   Genes: (g.1364.peg.1960 or g.1364.peg.2430) or g.1364.peg.1128 or g.1364.peg.2864

8. Hydrolysis of L-methionyl-L-alanine (METALA1c)
   H2O + L-methionyl-L-alanine <=> L-alanine + L-methionine  (cytosol)
   Genes: (g.1364.peg.2430 or g.1364.peg.1960) or g.1364.peg.1128 or g.1364.peg.2864

9. Hydrolysis of Glycyl-L-methionine (GLYMET1c)
   Glycyl-L-methionine + H2O <=> Glycine + L-methionine  (cytosol)
   Genes: (g.1364.peg.1960 or g.1364.peg.2430) or g.1364.peg.1128 or g.1364.peg.2864

10. Hydrolysis of Glycyl-L-asparagine (GLYASN1c)
   Glycyl-L-asparagine + H2O <=> L-asparagine + Glycine  (cytosol)
   Genes: (g.1364.peg.2430 or g.1364.peg.1960) or g.1364.peg.1128 or g.1364.peg.2864

11. Hydrolysis of Glycyl-L-aspartate (GLYASP1c)
   Glycyl-L-aspartate + H2O <=> L-aspartate(1-) + Glycine  (cytosol)
   Genes: (g.1364.peg.1960 or g.1364.peg.2430) or g.1364.peg.1128 or g.1364.peg.2864

12. Hydrolysis of Glycyl-L-glutamine (GLYGLN1c)
   Glycyl-L-glutamine + H2O <=> L-glutamine + Glycine  (cytosol)
   Genes: (g.1364.peg.2430 or g.1364.peg.1960) or g.1364.peg.1128 or g.1364.peg.2864

13. Hydrolysis of Glycyl-L-glutamate (GLYGLU1c)
   Glycyl-L-glutamate + H2O <=> L-glutamate(1-) + Glycine  (cytosol)
   Genes: (g.1364.peg.2430 or g.1364.peg.1960) or g.1364.peg.1128 or g.1364.peg.2864

14. Hydrolysis of Glycylleucine (GLYLEUHYDROc), EC 3.4.11.2
   Glycylleucine + H2O <=> Glycine + L-leucine  (cytosol)
   Genes: (g.1364.peg.1960 or g.1364.peg.2430) or g.1364.peg.1128 or g.1364.peg.2864

15. Hydrolysis of Glycylphenylalanine (GLYPHEHYc), EC 3.4.11.2, 3.4.13
   Glycylphenylalanine + H2O <=> Glycine + L-phenylalanine  (cytosol)
   Genes: (g.1364.peg.2430 or g.1364.peg.1960) or g.1364.peg.1128 or g.1364.peg.2864

16. Hydrolysis of Prolylglycine (GLYPROPRO1c), EC 3.4.13.18
   Glycylproline + H2O <=> Glycine + L-proline  (cytosol)
   Genes: (g.1364.peg.1960 or g.1364.peg.2430) or g.1364.peg.1128 or g.1364.peg.2864

17. Hydrolysis of Glycyl-L-tyrosine (GLYTYR1c)
   Glycyl-L-tyrosine + H2O <=> Glycine + L-tyrosine  (cytosol)
   Genes: (g.1364.peg.1960 or g.1364.peg.2430) or g.1364.peg.1128 or g.1364.peg.2864

18. Gly-Cys aminopeptidase (AMPTASEGC)
   Gly-Cys + H2O => L-cysteine + Glycine  (cytosol)
   Genes: (g.1364.peg.2430 or g.1364.peg.1960) or g.1364.peg.1128 or g.1364.peg.2864